A KEGG organism pathway
Organism: Lysobacter helvus (Prokaryotes > Bacteria > other Gammaproteobacteria > Lysobacter) (part 1 of 2)
Derived from the reference map by orthology, which does not show that the pathway is active here.

## Reaction sequence 1
1) L-Glutamate => L-Glutamyl-tRNA(Glu). tRNA(Glu) + L-Glutamate + ATP <=> L-Glutamyl-tRNA(Glu) + Diphosphate + AMP (R05578, EC 6.1.1.17). Catalysed by glutamyl-tRNA synthetase: gltX (LYSHEL_04410).
2) L-Glutamyl-tRNA(Glu) => (S)-4-Amino-5-oxopentanoate. L-Glutamyl-tRNA(Glu) + NADPH + H+ <=> (S)-4-Amino-5-oxopentanoate + tRNA(Glu) + NADP+ (R04109, EC 1.2.1.70). Catalysed by glutamyl-tRNA reductase: hemA (LYSHEL_05250).
3) (S)-4-Amino-5-oxopentanoate => 5-Aminolevulinate. 5-Aminolevulinate <=> (S)-4-Amino-5-oxopentanoate (R02272, EC 5.4.3.8). Catalysed by glutamate-1-semialdehyde 2,1-aminomutase: hemL (LYSHEL_16990).
4) 5-Aminolevulinate => Porphobilinogen. 2 5-Aminolevulinate <=> Porphobilinogen + 2 H2O (R00036, EC 4.2.1.24). Catalysed by porphobilinogen synthase: hemB (LYSHEL_11620).
5) Porphobilinogen => Hydroxymethylbilane. 4 Porphobilinogen + H2O <=> Hydroxymethylbilane + 4 Ammonia (R00084, EC 2.5.1.61). Catalysed by hydroxymethylbilane synthase: hemC (LYSHEL_10980).
6) Hydroxymethylbilane => Uroporphyrinogen III. Hydroxymethylbilane <=> Uroporphyrinogen III + H2O (R03165, EC 4.2.1.75). Catalysed by uroporphyrinogen-III synthase: hemD (LYSHEL_11290).
7) Uroporphyrinogen III => Coproporphyrinogen III. Uroporphyrinogen III <=> Coproporphyrinogen III + 4 CO2 (R03197, EC 4.1.1.37). Catalysed by uroporphyrinogen decarboxylase: hemE (LYSHEL_18330).
8) Coproporphyrinogen III => Protoporphyrinogen IX. Coproporphyrinogen III + Oxygen <=> Protoporphyrinogen IX + 2 CO2 + 2 H2O (R03220, EC 1.3.3.3). Catalysed by coproporphyrinogen III oxidase: hemF (LYSHEL_11320). Alternatively: Coproporphyrinogen III + 2 S-Adenosyl-L-methionine <=> Protoporphyrinogen IX + 2 CO2 + 2 L-Methionine + 2 5'-Deoxyadenosine (R06895, EC 1.3.98.3). Catalysed by oxygen-independent coproporphyrinogen III oxidase: LYSHEL_07290.
9) Protoporphyrinogen IX => Protoporphyrin. Protoporphyrinogen IX + 3 Acceptor <=> Protoporphyrin + 3 Reduced acceptor (R12605, EC 1.3.99.-). Catalysed by protoporphyrinogen IX oxidase: LYSHEL_03940.
10) Protoporphyrin => Heme. Protoporphyrin + Fe2+ <=> Heme + 2 H+ (R00310, EC 4.98.1.1). Catalysed by protoporphyrin/coproporphyrin ferrochelatase: hemH (LYSHEL_12070).

## Reaction sequence 2
1) Malonyl-[acyl-carrier protein] => Malonyl-[acp] methyl ester. S-Adenosyl-L-methionine + Malonyl-[acyl-carrier protein] <=> S-Adenosyl-L-homocysteine + Malonyl-[acp] methyl ester (R09543, EC 2.1.1.197). Catalysed by malonyl-CoA O-methyltransferase: bioC (LYSHEL_12760).
2) Malonyl-[acp] methyl ester => 3-Ketoglutaryl-[acp] methyl ester. Malonyl-[acp] methyl ester + Malonyl-[acyl-carrier protein] <=> 3-Ketoglutaryl-[acp] methyl ester + CO2 + Acyl-carrier protein (R10115, EC 2.3.1.179, 2.3.1.41). Catalysed by 3-oxoacyl-[acyl-carrier-protein] synthase I: fabF_2 (LYSHEL_11440); 3-oxoacyl-[acyl-carrier-protein] synthase II: fabF_1 (LYSHEL_02310).
3) 3-Ketoglutaryl-[acp] methyl ester => 3-Hydroxyglutaryl-[acp] methyl ester. 3-Ketoglutaryl-[acp] methyl ester + NADPH + H+ <=> 3-Hydroxyglutaryl-[acp] methyl ester + NADP+ (R10116, EC 1.1.1.100). Catalysed by 3-oxoacyl-[acyl-carrier protein] reductase: fabG_1 (LYSHEL_02330), fabG_3 (LYSHEL_11490), LYSHEL_29970.
4) 3-Hydroxyglutaryl-[acp] methyl ester => Enoylglutaryl-[acp] methyl ester. 3-Hydroxyglutaryl-[acp] methyl ester <=> Enoylglutaryl-[acp] methyl ester + H2O (R10117, EC 4.2.1.59). Catalysed by 3-hydroxyacyl-[acyl-carrier-protein] dehydratase: fabZ (LYSHEL_21250).
5) Enoylglutaryl-[acp] methyl ester => Glutaryl-[acp] methyl ester. Enoylglutaryl-[acp] methyl ester + NADPH + H+ <=> Glutaryl-[acp] methyl ester + NADP+ (R10118, EC 1.3.1.10). Catalysed by enoyl-[acyl-carrier protein] reductase I: LYSHEL_02640.
6) Glutaryl-[acp] methyl ester => 3-Ketopimeloyl-[acp] methyl ester. Glutaryl-[acp] methyl ester + Malonyl-[acyl-carrier protein] <=> 3-Ketopimeloyl-[acp] methyl ester + CO2 + Acyl-carrier protein (R10119, EC 2.3.1.179, 2.3.1.41). Catalysed by 3-oxoacyl-[acyl-carrier-protein] synthase I: fabF_2; 3-oxoacyl-[acyl-carrier-protein] synthase II: fabF_1.
7) 3-Ketopimeloyl-[acp] methyl ester => 3-Hydroxypimeloyl-[acp] methyl ester. 3-Ketopimeloyl-[acp] methyl ester + NADPH + H+ <=> 3-Hydroxypimeloyl-[acp] methyl ester + NADP+ (R10120, EC 1.1.1.100). Catalysed by 3-oxoacyl-[acyl-carrier protein] reductase: fabG_1, fabG_3, LYSHEL_29970.
8) 3-Hydroxypimeloyl-[acp] methyl ester => Enoylpimeloyl-[acp] methyl ester. 3-Hydroxypimeloyl-[acp] methyl ester <=> Enoylpimeloyl-[acp] methyl ester + H2O (R10121, EC 4.2.1.59). Catalysed by 3-hydroxyacyl-[acyl-carrier-protein] dehydratase: fabZ.
9) Enoylpimeloyl-[acp] methyl ester => Pimeloyl-[acyl-carrier protein] methyl ester. Enoylpimeloyl-[acp] methyl ester + NADPH + H+ <=> Pimeloyl-[acyl-carrier protein] methyl ester + NADP+ (R10122, EC 1.3.1.10). Catalysed by enoyl-[acyl-carrier protein] reductase I: LYSHEL_02640.
10) Pimeloyl-[acyl-carrier protein] methyl ester => Pimeloyl-[acyl-carrier protein]. Pimeloyl-[acyl-carrier protein] methyl ester + H2O <=> Pimeloyl-[acyl-carrier protein] + Methanol (R09725, EC 3.1.1.85). Catalysed by pimeloyl-[acyl-carrier protein] methyl ester esterase: bioH_1 (LYSHEL_12750).

## Reaction sequence 3
1) GTP => 2,5-Diamino-6-(5-phospho-D-ribosylamino)pyrimidin-4(3H)-one. GTP + 4 H2O <=> Formate + 2,5-Diamino-6-(5-phospho-D-ribosylamino)pyrimidin-4(3H)-one + 2 Orthophosphate (R00425, EC 3.5.4.25). Catalysed by 3,4-dihydroxy 2-butanone 4-phosphate synthase / GTP cyclohydrolase II: ribA (LYSHEL_08130).
2) 2,5-Diamino-6-(5-phospho-D-ribosylamino)pyrimidin-4(3H)-one => 5-Amino-6-(5'-phosphoribosylamino)uracil. 2,5-Diamino-6-(5-phospho-D-ribosylamino)pyrimidin-4(3H)-one + H2O <=> 5-Amino-6-(5'-phosphoribosylamino)uracil + Ammonia (R03459, EC 3.5.4.26). Catalysed by diaminohydroxyphosphoribosylaminopyrimidine deaminase / 5-amino-6-(5-phosphoribosylamino)uracil reductase: ribD (LYSHEL_08160).
3) 5-Amino-6-(5'-phosphoribosylamino)uracil => 5-Amino-6-(5'-phospho-D-ribitylamino)uracil. 5-Amino-6-(5'-phospho-D-ribitylamino)uracil + NADP+ <=> 5-Amino-6-(5'-phosphoribosylamino)uracil + NADPH + H+ (R03458, EC 1.1.1.193). Catalysed by diaminohydroxyphosphoribosylaminopyrimidine deaminase / 5-amino-6-(5-phosphoribosylamino)uracil reductase: ribD.
4) 5-Amino-6-(5'-phospho-D-ribitylamino)uracil => 5-Amino-6-(1-D-ribitylamino)uracil. 5-Amino-6-(5'-phospho-D-ribitylamino)uracil + H2O <=> 5-Amino-6-(1-D-ribitylamino)uracil + Orthophosphate (R07280, EC 3.1.3.104). Catalysed by FMN hydrolase / 5-amino-6-(5-phospho-D-ribitylamino)uracil phosphatase: LYSHEL_10020.
5) New starting compound: D-Ribulose 5-phosphate => L-3,4-Dihydroxybutan-2-one 4-phosphate. D-Ribulose 5-phosphate <=> L-3,4-Dihydroxybutan-2-one 4-phosphate + Formate (R07281, EC 4.1.99.12). Catalysed by 3,4-dihydroxy 2-butanone 4-phosphate synthase / GTP cyclohydrolase II: ribA.
6) 5-Amino-6-(1-D-ribitylamino)uracil + L-3,4-Dihydroxybutan-2-one 4-phosphate => 6,7-Dimethyl-8-(D-ribityl)lumazine. 5-Amino-6-(1-D-ribitylamino)uracil + L-3,4-Dihydroxybutan-2-one 4-phosphate <=> 6,7-Dimethyl-8-(D-ribityl)lumazine + 2 H2O + Orthophosphate (R04457, EC 2.5.1.78). Catalysed by 6,7-dimethyl-8-ribityllumazine synthase: ribH (LYSHEL_08120).
7) 6,7-Dimethyl-8-(D-ribityl)lumazine => Riboflavin. 2 6,7-Dimethyl-8-(D-ribityl)lumazine <=> Riboflavin + 5-Amino-6-(1-D-ribitylamino)uracil (R00066, EC 2.5.1.9). Catalysed by riboflavin synthase: ribE (LYSHEL_08140).
8) Riboflavin => FMN. ATP + Riboflavin <=> ADP + FMN (R00549, EC 2.7.1.26). Catalysed by riboflavin kinase / FMN adenylyltransferase: ribF (LYSHEL_23290).
9) FMN => FAD. ATP + FMN <=> Diphosphate + FAD (R00161, EC 2.7.7.2). Catalysed by riboflavin kinase / FMN adenylyltransferase: ribF.

## Reaction sequence 4 (genes listed for only part of it)
1) GTP => Formamidopyrimidine nucleoside triphosphate. GTP + H2O <=> Formamidopyrimidine nucleoside triphosphate (R00428, EC 3.5.4.16). Catalysed by GTP cyclohydrolase IA: folE (LYSHEL_12990); GTP cyclohydrolase IB: folE2 (LYSHEL_01350).
2) Formamidopyrimidine nucleoside triphosphate => 2,5-Diaminopyrimidine nucleoside triphosphate. Formamidopyrimidine nucleoside triphosphate + H2O <=> 2,5-Diaminopyrimidine nucleoside triphosphate + Formate (R05046, EC 3.5.4.16). Catalysed by GTP cyclohydrolase IA: folE; GTP cyclohydrolase IB: folE2.
3) 2,5-Diaminopyrimidine nucleoside triphosphate <=> 2,5-Diamino-6-(5'-triphosphoryl-3',4'-trihydroxy-2'-oxopentyl)-amino-4-oxopyrimidine (R05048, EC 3.5.4.16). Catalysed by GTP cyclohydrolase IA: folE; GTP cyclohydrolase IB: folE2.
4) 2,5-Diamino-6-(5'-triphosphoryl-3',4'-trihydroxy-2'-oxopentyl)-amino-4-oxopyrimidine => 7,8-Dihydroneopterin 3'-triphosphate. 7,8-Dihydroneopterin 3'-triphosphate + H2O <=> 2,5-Diamino-6-(5'-triphosphoryl-3',4'-trihydroxy-2'-oxopentyl)-amino-4-oxopyrimidine (R04639, EC 3.5.4.16). Catalysed by GTP cyclohydrolase IA: folE; GTP cyclohydrolase IB: folE2.
5) 7,8-Dihydroneopterin 3'-triphosphate => Dihydroneopterin phosphate. Reaction R04638. No gene is listed for this step.
6) Dihydroneopterin phosphate => 7,8-Dihydroneopterin. Reaction R04621. No gene is listed for this step.
* Alternative to steps 5-6: 7,8-Dihydroneopterin 3'-triphosphate => 7,8-Dihydroneopterin. 7,8-Dihydroneopterin 3'-triphosphate + 3 H2O <=> 7,8-Dihydroneopterin + 3 Orthophosphate (R04620, EC 3.1.3.1). Catalysed by alkaline phosphatase: phoA (LYSHEL_03920); alkaline phosphatase D: LYSHEL_26350.
7) 7,8-Dihydroneopterin => 6-(Hydroxymethyl)-7,8-dihydropterin. 7,8-Dihydroneopterin <=> Glycolaldehyde + 6-(Hydroxymethyl)-7,8-dihydropterin (R03504, EC 4.1.2.25). Catalysed by 7,8-dihydroneopterin aldolase/epimerase/oxygenase: folB (LYSHEL_14370).
8) 6-(Hydroxymethyl)-7,8-dihydropterin => 6-Hydroxymethyl-7,8-dihydropterin diphosphate. ATP + 6-(Hydroxymethyl)-7,8-dihydropterin <=> AMP + 6-Hydroxymethyl-7,8-dihydropterin diphosphate (R03503, EC 2.7.6.3). Catalysed by 2-amino-4-hydroxy-6-hydroxymethyldihydropteridine diphosphokinase: LYSHEL_02760, folK (LYSHEL_14380), LYSHEL_23870.
9) From the product of step 7: 6-(Hydroxymethyl)-7,8-dihydropterin => Dihydropteroate. 6-(Hydroxymethyl)-7,8-dihydropterin + 4-Aminobenzoate <=> Dihydropteroate + H2O (R03066, EC 2.5.1.15). Catalysed by dihydropteroate synthase: folP (LYSHEL_03590).
10) From the product of step 8: 6-Hydroxymethyl-7,8-dihydropterin diphosphate => Dihydropteroate. 6-Hydroxymethyl-7,8-dihydropterin diphosphate + 4-Aminobenzoate <=> Diphosphate + Dihydropteroate (R03067, EC 2.5.1.15). Catalysed by dihydropteroate synthase: folP.
11) Dihydropteroate => Dihydrofolate. ATP + Dihydropteroate + L-Glutamate <=> ADP + Orthophosphate + Dihydrofolate (R02237, EC 6.3.2.12, 6.3.2.17). Catalysed by dihydrofolate synthase / folylpolyglutamate synthase: folC (LYSHEL_04460).
12) Dihydrofolate <=> Tetrahydrofolate. Tetrahydrofolate + NAD+ <=> Dihydrofolate + NADH + H+ (R00936, EC 1.5.1.3). Catalysed by dihydrofolate reductase: folA (LYSHEL_05840). Alternatively: Tetrahydrofolate + NADP+ <=> Dihydrofolate + NADPH + H+ (R00939, EC 1.5.1.3). Catalysed by dihydrofolate reductase: folA.

## Reaction sequence 5
1) UMP <=> UDP. ATP + UMP <=> ADP + UDP (R00158, EC 2.7.4.22). Catalysed by uridylate kinase: pyrH (LYSHEL_21340).
2) UDP <=> UTP. ATP + UDP <=> ADP + UTP (R00156, EC 2.7.4.6). Catalysed by nucleoside-diphosphate kinase: ndk (LYSHEL_28110).
3) UTP => CTP. ATP + UTP + Ammonia <=> ADP + Orthophosphate + CTP (R00571, EC 6.3.4.2). Catalysed by CTP synthase: pyrG (LYSHEL_03770). Alternatively: ATP + UTP + L-Glutamine + H2O <=> ADP + Orthophosphate + CTP + L-Glutamate (R00573, EC 6.3.4.2). Catalysed by CTP synthase: pyrG.
4) CTP <=> CDP. ATP + CDP <=> ADP + CTP (R00570, EC 2.7.4.6). Catalysed by nucleoside-diphosphate kinase: ndk.

## Reaction sequence 6
1) Pantothenate => D-4'-Phosphopantothenate. ATP + Pantothenate <=> ADP + D-4'-Phosphopantothenate (R03018, EC 2.7.1.33). Catalysed by type III pantothenate kinase: coaX (LYSHEL_09430).
2) D-4'-Phosphopantothenate => (R)-4'-Phosphopantothenoyl-L-cysteine. CTP + D-4'-Phosphopantothenate + L-Cysteine <=> CMP + Diphosphate + (R)-4'-Phosphopantothenoyl-L-cysteine (R04231, EC 6.3.2.5). Catalysed by phosphopantothenoylcysteine decarboxylase / phosphopantothenate---cysteine ligase: LYSHEL_14000.
3) (R)-4'-Phosphopantothenoyl-L-cysteine => Pantetheine 4'-phosphate. (R)-4'-Phosphopantothenoyl-L-cysteine <=> Pantetheine 4'-phosphate + CO2 (R03269, EC 4.1.1.36). Catalysed by phosphopantothenoylcysteine decarboxylase / phosphopantothenate---cysteine ligase: LYSHEL_14000.
4) Pantetheine 4'-phosphate => Dephospho-CoA. ATP + Pantetheine 4'-phosphate <=> Diphosphate + Dephospho-CoA (R03035, EC 2.7.7.3). Catalysed by pantetheine-phosphate adenylyltransferase: coaD (LYSHEL_20500).
5) Dephospho-CoA => CoA. ATP + Dephospho-CoA <=> ADP + CoA (R00130, EC 2.7.1.24). Catalysed by dephospho-CoA kinase: coaE (LYSHEL_07850).

## Reaction sequence 7
1) Pimeloyl-[acyl-carrier protein] => 8-Amino-7-oxononanoate. Pimeloyl-[acyl-carrier protein] + L-Alanine <=> 8-Amino-7-oxononanoate + Acyl-carrier protein + CO2 (R10124, EC 2.3.1.47). Catalysed by 8-amino-7-oxononanoate synthase: bioF (LYSHEL_12730).
2) New starting compound: Pimeloyl-CoA => 8-Amino-7-oxononanoate. Pimeloyl-CoA + L-Alanine <=> 8-Amino-7-oxononanoate + CoA + CO2 (R03210, EC 2.3.1.47). Catalysed by 8-amino-7-oxononanoate synthase: bioF.
3) 8-Amino-7-oxononanoate => 7,8-Diaminononanoate. S-Adenosyl-L-methionine + 8-Amino-7-oxononanoate <=> S-Adenosyl-4-methylthio-2-oxobutanoate + 7,8-Diaminononanoate (R03231, EC 2.6.1.62). Catalysed by adenosylmethionine---8-amino-7-oxononanoate aminotransferase: bioA (LYSHEL_17550).
4) 7,8-Diaminononanoate => Dethiobiotin. ATP + 7,8-Diaminononanoate + CO2 <=> ADP + Orthophosphate + Dethiobiotin (R03182, EC 6.3.3.3). Catalysed by dethiobiotin synthetase: bioD (LYSHEL_16060).
5) Dethiobiotin => Biotin. Dethiobiotin + Sulfur donor + 2 S-Adenosyl-L-methionine + 2 e- + 2 H+ <=> Biotin + 2 L-Methionine + 2 5'-Deoxyadenosine (R01078, EC 2.8.1.6). Catalysed by biotin synthase: bioB (LYSHEL_12720).

## Reaction sequence 8
1) GTP => (8S)-3',8-Cyclo-7,8-dihydroguanosine 5'-triphosphate. GTP + S-Adenosyl-L-methionine + Reduced acceptor <=> (8S)-3',8-Cyclo-7,8-dihydroguanosine 5'-triphosphate + 5'-Deoxyadenosine + L-Methionine + Acceptor (R09394, EC 4.1.99.22). Catalysed by GTP 3',8-cyclase: moaA (LYSHEL_02520).
2) (8S)-3',8-Cyclo-7,8-dihydroguanosine 5'-triphosphate => Precursor Z. (8S)-3',8-Cyclo-7,8-dihydroguanosine 5'-triphosphate + H2O <=> Precursor Z + Diphosphate (R11372, EC 4.6.1.17). Catalysed by cyclic pyranopterin monophosphate synthase: moaC (LYSHEL_02510).
3) Precursor Z => Molybdopterin. Precursor Z + 2 Thiocarboxy-[sulfur-carrier protein] <=> Molybdopterin + 2 Sulfur-carrier protein (R09395, EC 2.8.1.12). Catalysed by molybdopterin synthase catalytic subunit: moaE (LYSHEL_02490).
4) Molybdopterin => Adenylated molybdopterin. ATP + Molybdopterin <=> Diphosphate + Adenylated molybdopterin (R09726, EC 2.7.7.75). Catalysed by molybdopterin adenylyltransferase: moaB (LYSHEL_05280).
5) Adenylated molybdopterin => Molybdoenzyme molybdenum cofactor. Adenylated molybdopterin + Molybdate <=> Molybdoenzyme molybdenum cofactor + AMP + H2O (R09735, EC 2.10.1.1). Catalysed by molybdopterin molybdotransferase: moeA (LYSHEL_28190).

## Reaction sequence 9
1) IMP => N6-(1,2-Dicarboxyethyl)-AMP. GTP + IMP + L-Aspartate <=> GDP + Orthophosphate + N6-(1,2-Dicarboxyethyl)-AMP (R01135, EC 6.3.4.4). Catalysed by adenylosuccinate synthase: purA (LYSHEL_03500).
2) N6-(1,2-Dicarboxyethyl)-AMP => AMP. N6-(1,2-Dicarboxyethyl)-AMP <=> Fumarate + AMP (R01083, EC 4.3.2.2). Catalysed by adenylosuccinate lyase: purB (LYSHEL_30360).
3) AMP => ADP. ATP + AMP <=> 2 ADP (R00127, EC 2.7.4.3). Catalysed by adenylate kinase: adk (LYSHEL_16920).
4) ADP => ATP. ATP + NDP <=> ADP + Nucleoside triphosphate (R00331, EC 2.7.4.6). Catalysed by nucleoside-diphosphate kinase: ndk.

## Reaction sequence 10
1) Octanoyl-[acp] => [Lipoyl-carrier protein E2]-N6-octanoyl-L-lysine. Octanoyl-[acp] + Lipoyl-carrier protein E2 <=> [Lipoyl-carrier protein E2]-N6-octanoyl-L-lysine + Acyl-carrier protein (R12427, EC 2.3.1.181). Catalysed by lipoyl(octanoyl) transferase: lipB (LYSHEL_10210).
2) [Lipoyl-carrier protein E2]-N6-octanoyl-L-lysine => Enzyme N6-(dihydrolipoyl)lysine. [Lipoyl-carrier protein E2]-N6-octanoyl-L-lysine + [Fe-S] cluster scaffold protein carrying a [4Fe-4S]2+ cluster + 2 S-Adenosyl-L-methionine + 2 Reduced [2Fe-2S] ferredoxin + 8 H+ <=> Enzyme N6-(dihydrolipoyl)lysine + [Fe-S] cluster scaffold protein + 2 Hydrogen sulfide + 4 Fe2+ + 2 L-Methionine + 2 5'-Deoxyadenosine + 2 Oxidized [2Fe-2S] ferredoxin (R12423, EC 2.8.1.8). Catalysed by lipoyl synthase: lipA (LYSHEL_10200).
3) From the substrate of step 1: Octanoyl-[acp] => [Glycine cleavage system H]-N6-octanoyl-L-lysine. Octanoyl-[acp] + Glycine cleavage system H <=> [Glycine cleavage system H]-N6-octanoyl-L-lysine + Acyl-carrier protein (R12428, EC 2.3.1.181). Catalysed by lipoyl(octanoyl) transferase: lipB.
4) [Glycine cleavage system H]-N6-octanoyl-L-lysine => Dihydrolipoylprotein. [Glycine cleavage system H]-N6-octanoyl-L-lysine + [Fe-S] cluster scaffold protein carrying a [4Fe-4S]2+ cluster + 2 S-Adenosyl-L-methionine + 2 Reduced [2Fe-2S] ferredoxin + 8 H+ <=> Dihydrolipoylprotein + [Fe-S] cluster scaffold protein + 2 Hydrogen sulfide + 4 Fe2+ + 2 L-Methionine + 2 5'-Deoxyadenosine + 2 Oxidized [2Fe-2S] ferredoxin (R12424, EC 2.8.1.8). Catalysed by lipoyl synthase: lipA.

## Reaction sequence 11
1) L-Glutamate => gamma-L-Glutamyl-L-cysteine. ATP + L-Glutamate + L-Cysteine <=> ADP + Orthophosphate + gamma-L-Glutamyl-L-cysteine (R00894, EC 6.3.2.2). Catalysed by glutamate---cysteine ligase: gsh1 (LYSHEL_14490).
2) gamma-L-Glutamyl-L-cysteine => Glutathione. ATP + gamma-L-Glutamyl-L-cysteine + Glycine <=> ADP + Orthophosphate + Glutathione (R00497, EC 6.3.2.3). Catalysed by glutathione synthase: gshB (LYSHEL_06250).

## Reaction sequence 12
1) Chorismate <=> 4-Hydroxybenzoate. 4-Hydroxybenzoate + Pyruvate <=> Chorismate (R01302, EC 4.1.3.40). Catalysed by chorismate lyase / 3-hydroxybenzoate synthase: rapK (LYSHEL_11580).

The pathway described above: Biosynthesis of cofactors - Lysobacter helvus
KEGG pathway lhx01240
Class: Pathway map
